Reactions with no subsystem in an organism or community that the file does not name (part 4 of 6)
Subsystem of Beijerinckiaceae (asaldivar93/cobra), a genome-scale metabolic model of an organism or community that the file does not name. It holds 1174 reactions and 2669 genes.

reaction | equation | compartment | EC | gene rule | PMID
_RXN_13615_Beae | Decanoyl CoA + ETF-Oxidized + PROTON cy => Trans-Dec-2-enoyl-CoA + ETF-Reduced | cytosol | - | G-15308 or HS04089 | -
_RXN_13616_Beae | Trans-Dec-2-enoyl-CoA + H2O => (S)-3-Hydroxydecanoyl-CoA | cytosol | - | G-15310 | -
_RXN_12490_Beae | (S)-3-Hydroxydecanoyl-CoA + Nicotinamide adenine dinucleotide => 3-Oxodecanoyl-CoA + Nicotinamide adenine dinucleotide - reduced + PROTON cy | cytosol | - | G-15310 | -
_RXN_13617_Beae | 3-Oxodecanoyl-CoA + Coenzyme A => Octanoyl-CoA (n-C8:0CoA) + Acetyl-CoA | cytosol | - | G-15309 | -
_RXN_8807_Beae | Succinate + Acetyl-CoA => Succinyl-CoA + Acetate | cytosol | - | G-10131 or G-10253 or G-15976 or G-17807 | -
_METHYLMALONYL_COA_MUT_RXN_Beae | Succinyl-CoA <=> (R)-Methylmalonyl-CoA | cytosol | - | G-9958 or G-9957 or G-10362 or G-10487 or G-10486 or G-15077 or G-15078 or HS07322 or EG11444 | -
_METHYLMALONYL_COA_EPIM_RXN_Beae | (R)-Methylmalonyl-CoA <=> (S)-Methylmalonyl-CoA | cytosol | - | G-9956 or G-10485 or G-15072 or HS13124 or G-43891 | -
_RXN0_268_Beae | Propanoyl-CoA + Succinate <=> CH3-CH2-COO(-) + Succinyl-CoA | cytosol | - | G-17807 or G7517 | -
_PROPIONATE__COA_LIGASE_RXN_Beae | Coenzyme A + CH3-CH2-COO(-) + ATP => Propanoyl-CoA + Diphosphate + AMP | cytosol | - | G-478 or G-10393 or G6200 or EG11448 | - Closed in the default model.
_PTAALT_RXN_Beae | Propanoyl-CoA + Phosphate <=> Propanoyl phosphate + Coenzyme A | cytosol | - | STM2047 or EG20173 | -
_PROPKIN_RXN_Beae | ADP + Propanoyl phosphate => ATP + CH3-CH2-COO(-) | cytosol | - | STM2057 or EG10027 or EG11172 | -
_PROPIONYL_COA_CARBOXY_RXN_Beae | ATP + Propanoyl-CoA + Bicarbonate => PROTON cy + (S)-Methylmalonyl-CoA + Phosphate + ADP | cytosol | - | G-6602 or G-6601 or G-10361 or G-10360 or G-10369 or G-10368 or G-10367 or G-10474 or G-10475 or G-10476 or G-12553 or G-15070 or G-15071 or HS03736 or HS10893 | -
_RXN_7657_Beae | PROTON cy + 2 methylpropanal + Nicotinamide adenine dinucleotide - reduced <=> Isobutyl alcohol + Nicotinamide adenine dinucleotide | cytosol | - | YDL168W or YOL086C or YMR303C or YMR083W or YGL256W or YBR145W | -
_RXN_7643_Beae | 3-Methyl-2-oxobutanoate + PROTON cy => 2 methylpropanal + CO2 | cytosol | - | G-10082 or YGR087C or YLR134W or YLR044C | -
_ACETOLACTREDUCTOISOM_RXN_Beae | (S)-2-Acetolactate + Nicotinamide adenine dinucleotide phosphate - reduced + PROTON cy => (R)-2,3-Dihydroxy-3-methylbutanoate + Nicotinamide adenine dinucleotide phosphate | cytosol | - | G-34522 or EG10495 | -
_DIHYDROXYISOVALDEHYDRAT_RXN_Beae | (R)-2,3-Dihydroxy-3-methylbutanoate => 3-Methyl-2-oxobutanoate + H2O | cytosol | - | G-9240 or G-34523 or EG10496 | -
_2_ISOPROPYLMALATESYN_RXN_Beae | 3-Methyl-2-oxobutanoate + Acetyl-CoA + H2O <=> PROTON cy + 3-Carboxy-3-hydroxy-4-methylpentanoate + Coenzyme A | cytosol | - | EG11226 | -
_3_ISOPROPYLMALISOM_RXN_Beae | 3-Carboxy-3-hydroxy-4-methylpentanoate <=> 2-Isopropylmaleate + H2O | cytosol | - | G-9233 or G-9232 or G-10404 or G-10403 or G-14983 | -
_RXN_8991_Beae | 2-Isopropylmaleate + H2O <=> 3-Carboxy-2-hydroxy-4-methylpentanoate | cytosol | - | G-9233 or G-9232 or G-10404 or G-10403 | -
_3_ISOPROPYLMALDEHYDROG_RXN_Beae | 3-Carboxy-2-hydroxy-4-methylpentanoate + Nicotinamide adenine dinucleotide <=> 3-Carboxy-4-methyl-2-oxopentanoate + Nicotinamide adenine dinucleotide - reduced + PROTON cy | cytosol | - | YCL018W or AT5G14200 or G-9234 or G-10405 or G-16018 or G6986 or EG11577 | -
_RXN_7800_Beae | PROTON cy + 3-Carboxy-4-methyl-2-oxopentanoate => 4-Methyl-2-oxopentanoate + CO2 | cytosol | - | YCL018W or AT5G14200 or G-9234 or G-10405 or G-16018 or G6986 or EG11577 | -
_ACETOLACTSYN_RXN_Beae | PROTON cy + 2 Pyruvate => (S)-2-Acetolactate + CO2 | cytosol | - | G-6663 or G-9238 or G-9236 or G-11666 or G-34518 or G-34519 or EG10501 or G8221 or EG10502 or EG10494 or EG10499 or EG10500 | -
_ACETOLACTATE_DECARBOXYLASE_RXN_Beae | PROTON cy + (S)-2-Acetolactate => R Acetoin + CO2 | cytosol | - | G-6681 or G-6682 or G-15409 | -
_CYTIDEAM_RXN_Beae | PROTON cy + H2O + Deoxycytidine => Deoxyuridine + Ammonia | cytosol | - | HS08334 or AT2G19570 or YLR245C or BSU25300 or EG10137 | -
_DURIDKI_RXN_Beae | Deoxyuridine + ATP => PROTON cy + DUMP + ADP | cytosol | - | G-15530 or HS09420 or HS09657 or AT5G23070 or AT3G07800 or AT1G72040 or GJAJ-5254 or EG10994 | -
_MANNONOXIDOREDUCT_RXN_Beae | D-Fructuronate + Nicotinamide adenine dinucleotide - reduced + PROTON cy <=> D-Mannonate + Nicotinamide adenine dinucleotide | cytosol | - | G-15947 or EG20248 | -
_MANNONDEHYDRAT_RXN_Beae | D-Mannonate => H2O + 2-Dehydro-3-deoxy-D-gluconate | cytosol | - | G-15948 or EG11066 | -
_5412_RXN_Beae | PROTON cy + Precorrin 8 <=> Hydrogenobyrinate | cytosol | - | G-490 | -
_13154_RXN_Beae | Precorrin 6A + Nicotinamide adenine dinucleotide phosphate - reduced + PROTON cy <=> Precorrin 6B + Nicotinamide adenine dinucleotide phosphate | cytosol | - | G-488 | -
_R321_RXN_Beae | Precorrin 3 A + O2 + Nicotinamide adenine dinucleotide - reduced + PROTON cy <=> Precorrin 3B + H2O + Nicotinamide adenine dinucleotide | cytosol | - | G-510 or G-11340 | -
_RXN0_882_Beae | 2-C-methyl-D-erythritol 2,4-cyclodiphosphate + PROTON cy + 2 Reduced ferredoxin => 1-hydroxy-2-methyl-2-(E)-butenyl 4-diphosphate + 2 Oxidized ferredoxin + H2O | cytosol | - | AT5G60600 | -
_RXN_16632_Beae | 2E-11Z-icosa-2-11-dienoyl-ACPs + Nicotinamide adenine dinucleotide - reduced + PROTON cy <=> 11Z-icos-11-enoyl-ACPs + Nicotinamide adenine dinucleotide | cytosol | - | G-44014 | -
_RXN_16630_Beae | 11Z-3-oxo-icos-11-enoyl-ACPs + Nicotinamide adenine dinucleotide phosphate - reduced + PROTON cy <=> 3R-11Z-3-hydroxy-icos-11-enoyl-ACPs + Nicotinamide adenine dinucleotide phosphate | cytosol | - | G-44013 | -
_RXN_16631_Beae | 3R-11Z-3-hydroxy-icos-11-enoyl-ACPs <=> 2E-11Z-icosa-2-11-dienoyl-ACPs + H2O | cytosol | - | G-44009 | -
_RXN_16629_Beae | Octadecenoyl-[acp] + Malonyl-[acyl-carrier protein] + PROTON cy <=> 11Z-3-oxo-icos-11-enoyl-ACPs + Acyl carrier protein + CO2 | cytosol | - | G-44012 | -
_RXN_16625_Beae | 7Z-hexadec-7-enoyl-ACPs + Malonyl-[acyl-carrier protein] + PROTON cy <=> 9Z-3-oxo-octadec-9-enoyl-ACPs + Acyl carrier protein + CO2 | cytosol | - | G-44012 | -
_RXN_16626_Beae | 9Z-3-oxo-octadec-9-enoyl-ACPs + Nicotinamide adenine dinucleotide phosphate - reduced + PROTON cy <=> 3R-9Z-3-hydroxy-octadec-9-enoyl-ACPs + Nicotinamide adenine dinucleotide phosphate | cytosol | - | G-44013 | -
_RXN_16627_Beae | 3R-9Z-3-hydroxy-octadec-9-enoyl-ACPs <=> 2E-9Z-octadeca-2-9-dienoyl-ACPs + H2O | cytosol | - | G-44009 | -
_RXN_16628_Beae | 2E-9Z-octadeca-2-9-dienoyl-ACPs + Nicotinamide adenine dinucleotide - reduced + PROTON cy <=> Octadecenoyl-[acp] + Nicotinamide adenine dinucleotide | cytosol | - | G-44014 | -
_RXN_16621_Beae | 5Z-tetradec-5-enoyl-ACPs + Malonyl-[acyl-carrier protein] + PROTON cy <=> 7Z-3-oxo-hexadec-7-enoyl-ACPs + Acyl carrier protein + CO2 | cytosol | - | G-44012 | -
_RXN_16622_Beae | 7Z-3-oxo-hexadec-7-enoyl-ACPs + Nicotinamide adenine dinucleotide phosphate - reduced + PROTON cy <=> 3R-7Z-3-hydroxy-hexadec-7-enoyl-ACPs + Nicotinamide adenine dinucleotide phosphate | cytosol | - | G-44013 | -
_RXN_16623_Beae | 3R-7Z-3-hydroxy-hexadec-7-enoyl-ACPs <=> 2E-7Z-hexadeca-2-7-dienoyl-ACPs + H2O | cytosol | - | G-44009 | -
_RXN_16624_Beae | 2E-7Z-hexadeca-2-7-dienoyl-ACPs + Nicotinamide adenine dinucleotide - reduced + PROTON cy <=> 7Z-hexadec-7-enoyl-ACPs + Nicotinamide adenine dinucleotide | cytosol | - | G-44014 | -
_RXN_16615_Beae | 3Z-dodec-3-enoyl-ACPs + Malonyl-[acyl-carrier protein] + PROTON cy <=> 5Z-3-oxo-tetradec-5-enoyl-ACPs + Acyl carrier protein + CO2 | cytosol | - | G-44012 | -
_RXN_16616_Beae | 5Z-3-oxo-tetradec-5-enoyl-ACPs + Nicotinamide adenine dinucleotide phosphate - reduced + PROTON cy <=> 3R-5Z-3-hydroxy-tetradec-5-enoyl-ACPs + Nicotinamide adenine dinucleotide phosphate | cytosol | - | G-44013 | -
_RXN_16619_Beae | 3R-5Z-3-hydroxy-tetradec-5-enoyl-ACPs <=> 2E-5Z-tetradeca-2-5-dienoyl-ACPs + H2O | cytosol | - | G-44009 | -
_RXN_16620_Beae | 2E-5Z-tetradeca-2-5-dienoyl-ACPs + Nicotinamide adenine dinucleotide - reduced + PROTON cy <=> 5Z-tetradec-5-enoyl-ACPs + Nicotinamide adenine dinucleotide | cytosol | - | G-44014 | -
_RXN1G_4143_Beae | a trans-keto-C61-meroacyl-[acp] + ATP + H2O <=> CPD1G-408 + Diphosphate + Acyl carrier protein | cytosol | - | G185E-8097 | -
_RXN1G_4142_Beae | a cis-keto-C60-meroacyl-[acp] + ATP + H2O <=> CPD1G-360 + Diphosphate + Acyl carrier protein | cytosol | - | G185E-8097 | -
_RXN1G_4141_Beae | a trans-methoxy-C60-meroacyl-[acp] + ATP + H2O <=> CPD1G-252 + Diphosphate + Acyl carrier protein | cytosol | - | G185E-8097 | -
_RXN1G_4140_Beae | a cis-methoxy-C59-meroacyl-[acp] + ATP + H2O <=> CPD1G-204 + Diphosphate + Acyl carrier protein | cytosol | - | G185E-8097 | -
_RXN1G_3993_Beae | a C52-alpha-meroacyl-[acp] + ATP + H2O <=> CPD1G-124 + Diphosphate + Acyl carrier protein | cytosol | - | G185E-8097 | -
_RXN1G_582_Beae | a cis,cis-delta19-37-C56:2-[acp] + Malonyl-[acyl-carrier protein] + PROTON cy <=> a cis,cis-delta21,39-3-oxo-C58:2-[acp] + Acyl carrier protein + CO2 | cytosol | - | G185E-6462 | -
_RXN1G_374_Beae | a cis,cis-delta17,35-C54:2-[acp] + Malonyl-[acyl-carrier protein] + PROTON cy <=> a cis,cis-delta19,37-3-oxo-C56:2-[acp] + Acyl carrier protein + CO2 | cytosol | - | G185E-6462 | -
_RXN1G_1212_Beae | a cis,cis-delta13,31-C50:2-[acp] + Malonyl-[acyl-carrier protein] + PROTON cy <=> a cis,cis-delta15,33-3-oxo-C52:2-[acp] + Acyl carrier protein + CO2 | cytosol | - | G185E-6462 | -
_RXN1G_1015_Beae | a cis,cis-delta11,29-C48:2-[acp] + Malonyl-[acyl-carrier protein] + PROTON cy <=> a cis,cis-delta13,31-3-oxo-C50:2-[acp] + Acyl carrier protein + CO2 | cytosol | - | G185E-6462 | -
_RXN1G_818_Beae | a cis,cis-delta9,27-C46:2-[acp] + Malonyl-[acyl-carrier protein] + PROTON cy <=> a cis,cis-delta11,29-3-oxo-C48:2-[acp] + Acyl carrier protein + CO2 | cytosol | - | G185E-6462 | -
_RXN1G_557_Beae | a cis,cis-delta7,25-C44:2-[acp] + Malonyl-[acyl-carrier protein] + PROTON cy <=> a cis,cis-delta9,27-3-oxo-C46:2-[acp] + Acyl carrier protein + CO2 | cytosol | - | G185E-6462 | -
_RXN1G_334_Beae | a cis,cis-delta5,23-C42:2-[acp] + Malonyl-[acyl-carrier protein] + PROTON cy <=> a cis,cis-delta7,25-3-oxo-C44:2-[acp] + Acyl carrier protein + CO2 | cytosol | - | G185E-6462 | -
_RXN1G_79_Beae | a cis,cis-delta3,21-C40:2-[acp] + Malonyl-[acyl-carrier protein] + PROTON cy <=> a cis,cis-delta5,23-3-oxo-C42:2-[acp] + Acyl carrier protein + CO2 | cytosol | - | G185E-6462 | -
_RXN1G_883_Beae | a cis,cis-delta17,29-C48:2-[acp] + Malonyl-[acyl-carrier protein] + PROTON cy <=> a cis,cis-delta19,31-3-oxo-C50:2-[acp] + Acyl carrier protein + CO2 | cytosol | - | G185E-6462 | -
_RXN1G_660_Beae | a cis,cis-delta15,27-C46:2-[acp] + Malonyl-[acyl-carrier protein] + PROTON cy <=> a cis,cis-delta17,29-3-oxo-C48:2-[acp] + Acyl carrier protein + CO2 | cytosol | - | G185E-6462 | -
_RXN1G_424_Beae | a cis,cis-delta13,25-C44:2-[acp] + Malonyl-[acyl-carrier protein] + PROTON cy <=> a cis,cis-delta15,27-3-oxo-C46:2-[acp] + Acyl carrier protein + CO2 | cytosol | - | G185E-6462 | -
_RXN1G_32_Beae | a cis,cis-delta11,23-C42:2-[acp] + Malonyl-[acyl-carrier protein] + PROTON cy <=> a cis,cis-delta13,25-3-oxo-C44:2-[acp] + Acyl carrier protein + CO2 | cytosol | - | G185E-6462 | -
_RXN1G_580_Beae | a cis,cis-delta9,21-C40:2-[acp] + Malonyl-[acyl-carrier protein] + PROTON cy <=> a cis,cis-delta11,23-3-oxo-C42:2-[acp] + Acyl carrier protein + CO2 | cytosol | - | G185E-6462 | -
_RXN1G_172_Beae | a cis,cis-delta7,19-C38:2-[acp] + Malonyl-[acyl-carrier protein] + PROTON cy <=> a cis,cis-delta9,21-3-oxo-C40:2-[acp] + Acyl carrier protein + CO2 | cytosol | - | G185E-6462 | -
_RXN1G_89_Beae | a cis,cis-delta5,17-C36:2-[acp] + Malonyl-[acyl-carrier protein] + PROTON cy <=> a cis,cis-delta7,19-3-oxo-C38:2-[acp] + Acyl carrier protein + CO2 | cytosol | - | G185E-6462 | -
_RXN1G_202_Beae | a cis,cis-delta3,15-C34:2-[acp] + Malonyl-[acyl-carrier protein] + PROTON cy <=> a cis,cis-delta5,17-3-oxo-C36:2-[acp] + Acyl carrier protein + CO2 | cytosol | - | G185E-6462 | -
_RXN1G_132_Beae | a cis-delta19-C38:1-[acp] + Malonyl-[acyl-carrier protein] + PROTON cy <=> a cis-delta21-3-oxo-C40:1-[acp] + Acyl carrier protein + CO2 | cytosol | - | G185E-6461 | -
_RXN1G_1003_Beae | a cis-delta17-C36:1-[acp] + Malonyl-[acyl-carrier protein] + PROTON cy <=> a cis-delta19-3-oxo-C38:1-[acp] + Acyl carrier protein + CO2 | cytosol | - | G185E-6461 | -
_RXN1G_840_Beae | a cis-delta15-C34:1-[acp] + Malonyl-[acyl-carrier protein] + PROTON cy <=> a cis-delta17-3-oxo-C36:1-[acp] + Acyl carrier protein + CO2 | cytosol | - | G185E-6461 | -
_RXN1G_324_Beae | a cis-delta13-C32:1-[acp] + Malonyl-[acyl-carrier protein] + PROTON cy <=> a cis-delta15-3-oxo-C34:1-[acp] + Acyl carrier protein + CO2 | cytosol | - | G185E-6461 | -
_RXN1G_236_Beae | a cis-delta11-C30:1-[acp] + Malonyl-[acyl-carrier protein] + PROTON cy <=> a cis-delta13-3-oxo-C32:1-[acp] + Acyl carrier protein + CO2 | cytosol | - | G185E-6461 | -
_RXN1G_138_Beae | a cis-delta9-C28:1-[acp] + Malonyl-[acyl-carrier protein] + PROTON cy <=> a cis-delta11-3-oxo-C30:1-[acp] + Acyl carrier protein + CO2 | cytosol | - | G185E-6461 | -
_RXN1G_218_Beae | a cis-delta7-C26:1-[acp] + Malonyl-[acyl-carrier protein] + PROTON cy <=> a cis-delta9-3-oxo-C28:1-[acp] + Acyl carrier protein + CO2 | cytosol | - | G185E-6461 | -
_RXN1G_306_Beae | a cis-delta5-C24:1-[acp] + Malonyl-[acyl-carrier protein] + PROTON cy <=> a cis-delta7-3-oxo-C26:1-[acp] + Acyl carrier protein + CO2 | cytosol | - | G185E-6461 | -
_RXN1G_536_Beae | Cerotoyl-ACPs + Coenzyme A <=> 3'-phosphoadenosine 5'-{3-[(3R)-3-hydroxy-2,2-dimethyl-4-oxo-4-{[3-({2-[(hexacosanoyl)sulfanyl]ethyl}amino)-3-oxopropyl]amino}butyl] dihydrogen diphosphate} + Acyl carrier protein | cytosol | - | G185E-6762 | -
_MALONYL_COA_ACP_TRANSACYL_RXN_Beae | Malonyl-CoA + Acyl carrier protein <=> Coenzyme A + Malonyl-[acyl-carrier protein] | cytosol | - | G-8321 or G185E-6458 or YOR221C or HS02028 or G-58735 or EG11317 | -
_RXN1G_94_Beae | a cis,cis-delta15,33-C52:2-[acp] + Malonyl-[acyl-carrier protein] + PROTON cy => a cis,cis-delta17,35-3-oxo-C54:2-[acp] + Acyl carrier protein + CO2 | cytosol | - | G185E-6462 | -
_RXN_9549_Beae | Palmitoyl-ACP (n-C16:0ACP) + H2O <=> Hexadecanoate (n-C16:0) + Acyl carrier protein + PROTON cy | cytosol | - | - | -
_RXN_9531_Beae | Decanoyl-ACP (n-C10:0ACP) + Malonyl-[acyl-carrier protein] + PROTON cy <=> 3-Oxododecanoyl-[acyl-carrier protein] + CO2 + Acyl carrier protein | cytosol | - | AT5G46290 or G185E-6762 or EG10274 | -
_RXN_9532_Beae | 3-Oxododecanoyl-[acyl-carrier protein] + Nicotinamide adenine dinucleotide phosphate - reduced + PROTON cy <=> (R)-3-Hydroxydodecanoyl-[acyl-carrier protein] + Nicotinamide adenine dinucleotide phosphate | cytosol | - | AT1G24360 or G185E-6762 or HS03575 or HS07256 | -
_RXN_9533_Beae | (R)-3-Hydroxydodecanoyl-[acyl-carrier protein] <=> Trans-Dodec-2-enoyl-[acyl-carrier protein] + H2O | cytosol | - | G185E-6762 or G-44009 or G66-33210 or EG11284 | -
_RXN_16614_Beae | Trans-Dodec-2-enoyl-[acyl-carrier protein] <=> 3Z-dodec-3-enoyl-ACPs | cytosol | - | G-44009 | -
_RXN_9661_Beae | Trans-Dodec-2-enoyl-[acyl-carrier protein] + Nicotinamide adenine dinucleotide - reduced + PROTON cy <=> Dodecanoyl-ACP (n-C12:0ACP) + Nicotinamide adenine dinucleotide | cytosol | - | G-10792 or G185E-6762 or EG11528 | -
_RXN_9535_Beae | Dodecanoyl-ACP (n-C12:0ACP) + Malonyl-[acyl-carrier protein] + PROTON cy <=> 3-Oxotetradecanoyl-[acyl-carrier protein] + CO2 + Acyl carrier protein | cytosol | - | AT5G46290 or G185E-6762 or EG10274 | -
_RXN_9536_Beae | 3-Oxotetradecanoyl-[acyl-carrier protein] + Nicotinamide adenine dinucleotide phosphate - reduced + PROTON cy <=> (R)-3-Hydroxytetradecanoyl-[acyl-carrier protein] + Nicotinamide adenine dinucleotide phosphate | cytosol | - | AT1G24360 or G185E-6762 or HS03575 or HS07256 | -
_RXN_9537_Beae | (R)-3-Hydroxytetradecanoyl-[acyl-carrier protein] <=> Trans-Tetradec-2-enoyl-[acyl-carrier protein] + H2O | cytosol | - | G185E-6762 or G66-33210 or EG11284 | -
_RXN_9662_Beae | Trans-Tetradec-2-enoyl-[acyl-carrier protein] + Nicotinamide adenine dinucleotide - reduced + PROTON cy <=> Myristoyl-[acyl-carrier protein] + Nicotinamide adenine dinucleotide | cytosol | - | G-10792 or G185E-6762 or EG11528 | -
_RXN_9539_Beae | Myristoyl-[acyl-carrier protein] + Malonyl-[acyl-carrier protein] + PROTON cy <=> 3-Oxohexadecanoyl-[acyl-carrier protein] + CO2 + Acyl carrier protein | cytosol | - | AT5G46290 or G185E-6762 or EG10274 | -
_RXN_9540_Beae | 3-Oxohexadecanoyl-[acyl-carrier protein] + Nicotinamide adenine dinucleotide phosphate - reduced + PROTON cy <=> R-3-Hydroxypalmitoyl-ACPs + Nicotinamide adenine dinucleotide phosphate | cytosol | - | AT1G24360 or G185E-6762 | -
_4_2_1_61_RXN_Beae | R-3-Hydroxypalmitoyl-ACPs <=> H2O + Trans-Hexadec-2-enoyl-[acyl-carrier protein] | cytosol | - | G185E-6762 or EG11284 | -
_RXN_9663_Beae | Trans-Hexadec-2-enoyl-[acyl-carrier protein] + Nicotinamide adenine dinucleotide - reduced + PROTON cy <=> Palmitoyl-ACP (n-C16:0ACP) + Nicotinamide adenine dinucleotide | cytosol | - | G-10792 or G185E-6762 or EG11528 | -
_RXN_9516_Beae | Butyryl-ACP (n-C4:0ACP) + Malonyl-[acyl-carrier protein] + PROTON cy <=> 3-Oxohexanoyl-[acyl-carrier protein] + CO2 + Acyl carrier protein | cytosol | - | AT5G46290 or G185E-6762 or EG10274 | -
_RXN_9518_Beae | 3-Oxohexanoyl-[acyl-carrier protein] + Nicotinamide adenine dinucleotide phosphate - reduced + PROTON cy <=> (R)-3-Hydroxyhexanoyl-[acyl-carrier protein] + Nicotinamide adenine dinucleotide phosphate | cytosol | - | AT1G24360 or G185E-6762 or HS03575 or HS07256 | -
_RXN_9520_Beae | (R)-3-Hydroxyhexanoyl-[acyl-carrier protein] <=> Trans-Hex-2-enoyl-[acyl-carrier protein] + H2O | cytosol | - | G185E-6762 or G66-33210 or EG11284 | -
_RXN_9658_Beae | Trans-Hex-2-enoyl-[acyl-carrier protein] + Nicotinamide adenine dinucleotide - reduced + PROTON cy <=> Hexanoyl-ACP (n-C6:0ACP) + Nicotinamide adenine dinucleotide | cytosol | - | G-10792 or G185E-6762 or EG11528 | -
_RXN_9523_Beae | Hexanoyl-ACP (n-C6:0ACP) + Malonyl-[acyl-carrier protein] + PROTON cy <=> 3-Oxooctanoyl-[acyl-carrier protein] + CO2 + Acyl carrier protein | cytosol | - | AT5G46290 or G185E-6762 or EG10274 | -
_RXN_9524_Beae | 3-Oxooctanoyl-[acyl-carrier protein] + Nicotinamide adenine dinucleotide phosphate - reduced + PROTON cy <=> (R)-3-Hydroxyoctanoyl-[acyl-carrier protein] + Nicotinamide adenine dinucleotide phosphate | cytosol | - | AT1G24360 or G185E-6762 or HS03575 or HS07256 | -
_4_2_1_59_RXN_Beae | (R)-3-Hydroxyoctanoyl-[acyl-carrier protein] <=> Trans-Oct-2-enoyl-[acyl-carrier protein] + H2O | cytosol | - | G185E-6762 or G66-33210 or EG11284 | -
_RXN_9659_Beae | Trans-Oct-2-enoyl-[acyl-carrier protein] + Nicotinamide adenine dinucleotide - reduced + PROTON cy <=> Octanoyl-ACP (n-C8:0ACP) + Nicotinamide adenine dinucleotide | cytosol | - | G-10792 or G185E-6762 or EG11528 | -
_RXN_9527_Beae | Octanoyl-ACP (n-C8:0ACP) + Malonyl-[acyl-carrier protein] + PROTON cy <=> 3-Oxodecanoyl-[acyl-carrier protein] + CO2 + Acyl carrier protein | cytosol | - | AT5G46290 or G185E-6762 or EG10274 | -
_RXN_9623_Beae | Hexadecanoate (n-C16:0) + Coenzyme A + ATP <=> Palmitoyl-CoA (n-C16:0CoA) + Diphosphate + AMP | cytosol | - | HS07766 or HS06695 | -
_ACYL_COA_DEHYDROGENASE_NADP__RXN_Beae | Palmitoyl-CoA (n-C16:0CoA) => Acyl-CoA | cytosol | - | - | -
_RXN0_2361_Beae | NQBRVZNDBBMBLJ-MQTLHLSBSA-K + (2S,6R)-2-azaniumyl-6-{[(4R)-4-{[(2S)-2-azaniumylpropanoyl]amino}-4-carboxylatobutanoyl]amino}heptanedioate + ATP <=> PROTON cy + UDP-N-acetylmuramoyl-L-alanyl-D-gamma-glutamyl-meso-2,6-diaminopimelate + ADP + Phosphate | cytosol | - | G-55109 or EG12440 | -
_NAG1P_URIDYLTRANS_RXN_Beae | UTP + 1-(N-acetyl-alpha-D-glucosamine) phosphate + PROTON cy <=> UDP-N-acetyl-D-glucosamine + Diphosphate | cytosol | - | YDL103C or G-10033 or G-14920 or AT2G35020 or G-58749 or EG11198 | -
_UDPGLCNACEPIM_RXN_Beae | UDP-N-acetyl-D-glucosamine <=> LFTYTUAZOPRMMI-ZYQOOJPVSA-L | cytosol | - | BSU35660 or G-44666 or G-44682 or EG11451 | -
_231157_RXN_Beae | Acetyl-CoA + D-Glucosamine 1-phosphate <=> 1-(N-acetyl-alpha-D-glucosamine) phosphate + Coenzyme A + PROTON cy | cytosol | - | G-58749 or EG11198 | -
_RXN0_4621_Beae | (2R)-2-{[(1R,2S,3R,4R,5R)-4-(acetylamino)-2-hydroxy-6,8-dioxabicyclo[3.2.1]oct-3-yl]oxy}propanoic acid + ATP + H2O <=> PROTON cy + N-acetylmuramate 6-phosphate + ADP | cytosol | - | G-55107 or G6880 | -
_RXN0_4641_Beae | N-acetylmuramate 6-phosphate + H2O => N-Acetyl-D-glucosamine 6-phosphate + D-Lactate | cytosol | - | G7263 | -
_NAG6PDEACET_RXN_Beae | N-Acetyl-D-glucosamine 6-phosphate + H2O => D-Glucosamine 6-phosphate + Acetate | cytosol | - | G-9982 or G-14699 or EG10632 | -
_54210_RXN_Beae | D-Glucosamine 6-phosphate <=> D-Glucosamine 1-phosphate | cytosol | - | EG11553 or G-58750 or G-12601 | -
_L_GLN_FRUCT_6_P_AMINOTRANS_RXN_Beae | Beta-D-Fructose 6-phosphate + L-Glutamine <=> D-Glucosamine 6-phosphate + L-Glutamate | cytosol | - | G-10016 or HS09974 or G-10018 or G-12599 or G-12600 or G-14914 or AT3G24090 or G-58748 or EG10382 | -
_GLUTAMINESYN_RXN_Beae | Ammonia + L-Glutamate + ATP => PROTON cy + L-Glutamine + ADP + Phosphate | cytosol | - | AT5G37600 or AT1G66200 or AT3G17820 or AT5G16570 or AT5G35630 or YPR035W or HS06066 or G-10006 or G-10248 or SYNPCC7942_2156 or SYNPCC7942_2296 or SYNPCC7942_0169 or G-14574 or EG10383 | -
_CARBPSYN_RXN_Beae | 2 ATP + L-Glutamine + Bicarbonate + H2O => 2 ADP + Carbamoyl phosphate + L-Glutamate + 2 PROTON cy + Phosphate | cytosol | - | EG10135 or EG10134 or YOR303W or YJR109C or YJL130C or BSU15510 or BSU15520 or HS01483 or G-297 or G-296 | -
_RXN_14196_Beae | Carbamoyl phosphate + ADP <=> Carbamate + ATP | cytosol | - | G-44130 or G-150 | -
_RXN0_5222_Beae | Carbamate + 2 PROTON cy => Ammonia + CO2 | cytosol | - | G-14985 | -
_PABASYN_RXN_Beae | Chorismate + L-Glutamine <=> 4-amino-4-deoxychorismate + L-Glutamate | cytosol | - | G-58846 or G-12101 or AT2G28880 or G-12529 or EG10682 or EG10683 | -
_ADCLY_RXN_Beae | 4-amino-4-deoxychorismate => PROTON cy + 4-Aminobenzoate + Pyruvate | cytosol | - | G-6741 or AT5G57850 or G-27137 or G-27138 or EG11493 | -
_RXN0_2042_Beae | Phenylacetyl-CoA + O2 + Nicotinamide adenine dinucleotide phosphate - reduced + PROTON cy <=> 2-(1,2-epoxy-1,2-dihydrophenyl)acetyl-CoA + Nicotinamide adenine dinucleotide phosphate + H2O | cytosol | - | G-12258 or G-12259 or G-12260 or G-12261 or G6710 or G6711 or G6709 or G6713 | -
_RXN0_6510_Beae | 2-(1,2-epoxy-1,2-dihydrophenyl)acetyl-CoA <=> 2-oxepin-2(3H)-ylideneacetyl-CoA | cytosol | - | G-12262 | -
_RXN0_2142_Beae | a (5Z)-3-oxo-dodec-5-enoyl-[acp] + Nicotinamide adenine dinucleotide phosphate - reduced + PROTON cy <=> a (3R)-hydroxy cis delta5-dodecenoyl-[acp] + Nicotinamide adenine dinucleotide phosphate | cytosol | - | EG11318 | -
_RXN0_2144_Beae | a (3R)-hydroxy cis delta5-dodecenoyl-[acp] <=> H2O + Trans-D3-cis-D5-dodecenoyl-ACPs | cytosol | - | EG11284 | -
_RXN0_2145_Beae | Trans-D3-cis-D5-dodecenoyl-ACPs + Nicotinamide adenine dinucleotide - reduced + PROTON cy <=> Nicotinamide adenine dinucleotide + Cis-dodec-5-enoyl-[acyl-carrier protein] (n-C12:1) | cytosol | - | EG11528 | -
_FERREDOXIN__NITRITE_REDUCTASE_RXN_Beae | Nitrite + 8 PROTON cy + 6 Reduced ferredoxin => Ammonia + 6 Oxidized ferredoxin + 2 H2O | cytosol | - | SYNPCC7942_1240 | -
_1772_RXN_Beae | Nitrate + 2 PROTON cy + 2 Reduced ferredoxin => Nitrite + 2 Oxidized ferredoxin + H2O | cytosol | - | G-10230 or G-10231 | -
_RXN_10062_Beae | Trans-D2-hexacos-2-enoyl-ACPs + Nicotinamide adenine dinucleotide - reduced + PROTON cy <=> Cerotoyl-ACPs + Nicotinamide adenine dinucleotide | cytosol | - | G185E-6762 | -
_RXN_10060_Beae | 3-oxo-cerotoyl-ACPs + Nicotinamide adenine dinucleotide phosphate - reduced + PROTON cy <=> R-3-hydroxycerotoyl-ACPs + Nicotinamide adenine dinucleotide phosphate | cytosol | - | G185E-6762 | -
_RXN_10061_Beae | R-3-hydroxycerotoyl-ACPs <=> Trans-D2-hexacos-2-enoyl-ACPs + H2O | cytosol | - | G185E-6762 | -
_RXN_10059_Beae | Lignoceroyl-ACPs + Malonyl-CoA + PROTON cy <=> 3-oxo-cerotoyl-ACPs + Coenzyme A + CO2 | cytosol | - | G185E-6762 | -
_RXN1G_4355_Beae | ATP + 3'-phosphoadenosine 5'-{3-[(3R)-3-hydroxy-2,2-dimethyl-4-oxo-4-{[3-({2-[(hexacosanoyl)sulfanyl]ethyl}amino)-3-oxopropyl]amino}butyl] dihydrogen diphosphate} + Bicarbonate <=> 2-carboxyhexacosanoyl-CoA + ADP + Phosphate + PROTON cy | cytosol | - | G185E-8095 or G185E-7554 | -
_RXN1G_296_Beae | CPD1G-360 + 2-carboxyhexacosanoyl-CoA + PKS13 <=> 3-oxo-C86-cis-keto-mycolate-pks13 + CO2 + Coenzyme A + AMP | cytosol | - | - | -
_RXN1G_295_Beae | CPD1G-252 + 2-carboxyhexacosanoyl-CoA + PKS13 <=> 3-oxo-C86-trans-methoxy-mycolate-pks13 + CO2 + Coenzyme A + AMP | cytosol | - | - | -
_RXN1G_297_Beae | CPD1G-408 + 2-carboxyhexacosanoyl-CoA + PKS13 <=> 3-oxo-C87-trans-keto-mycolate-pks13 + CO2 + Coenzyme A + AMP | cytosol | - | - | -
_RXN1G_98_Beae | CPD1G-204 + 2-carboxyhexacosanoyl-CoA + PKS13 <=> 3-oxo-C85-cis-methoxy-mycolate-pks13 + Coenzyme A + AMP + CO2 | cytosol | - | - | -
_RXN1G_181_Beae | CPD1G-124 + 2-carboxyhexacosanoyl-CoA + PKS13 <=> 3-oxo-C78-alpha-mycolate-pks13 + AMP + Coenzyme A + CO2 | cytosol | - | - | -
_RXN1G_679_Beae | a trans-delta2-cis,cis-delta21,39-C58:3-[acp] + Nicotinamide adenine dinucleotide - reduced + PROTON cy <=> a cis,cis-delta21,39-C58:2-[acp] + Nicotinamide adenine dinucleotide | cytosol | - | G185E-5668 | -
_RXN1G_617_Beae | a cis,cis-delta21,39-3-oxo-C58:2-[acp] + Nicotinamide adenine dinucleotide phosphate - reduced + PROTON cy <=> a cis,cis-delta-21,39-3-hydroxy-C58:2-[acyl-carrier-protein] + Nicotinamide adenine dinucleotide phosphate | cytosol | - | G185E-5667 | -
_RXN1G_648_Beae | a cis,cis-delta-21,39-3-hydroxy-C58:2-[acyl-carrier-protein] <=> a trans-delta2-cis,cis-delta21,39-C58:3-[acp] + H2O | cytosol | - | G185E-4779 or G185E-4778 | -
_RXN1G_471_Beae | a trans-delta2-cis,cis-delta19,37-C56:3-[acp] + Nicotinamide adenine dinucleotide - reduced + PROTON cy <=> a cis,cis-delta19-37-C56:2-[acp] + Nicotinamide adenine dinucleotide | cytosol | - | G185E-5668 | -
_RXN1G_409_Beae | a cis,cis-delta19,37-3-oxo-C56:2-[acp] + Nicotinamide adenine dinucleotide phosphate - reduced + PROTON cy <=> a cis,cis-delta 19,37-3-hydroxy-C56:2-[acyl-carrier-protein] + Nicotinamide adenine dinucleotide phosphate | cytosol | - | G185E-5667 | -
_RXN1G_440_Beae | a cis,cis-delta 19,37-3-hydroxy-C56:2-[acyl-carrier-protein] <=> a trans-delta2-cis,cis-delta19,37-C56:3-[acp] + H2O | cytosol | - | G185E-4779 or G185E-4778 | -
_RXN1G_276_Beae | a trans-delta2-cis,cis-delta17,35-C54:3-[acp] + Nicotinamide adenine dinucleotide - reduced + PROTON cy <=> a cis,cis-delta17,35-C54:2-[acp] + Nicotinamide adenine dinucleotide | cytosol | - | G185E-5668 | -
_RXN1G_184_Beae | a cis,cis-delta17,35-3-oxo-C54:2-[acp] + Nicotinamide adenine dinucleotide phosphate - reduced + PROTON cy <=> a cis,cis-delta 17,35-3-hydroxy-C54:2-[acyl-carrier-protein] + Nicotinamide adenine dinucleotide phosphate | cytosol | - | G185E-5667 | -
_RXN1G_220_Beae | a cis,cis-delta 17,35-3-hydroxy-C54:2-[acyl-carrier-protein] <=> a trans-delta2-cis,cis-delta17,35-C54:3-[acp] + H2O | cytosol | - | G185E-4779 or G185E-4778 | -
_RXN1G_1325_Beae | a trans-delta2-cis,cis-delta15,33-C52:3-[acp] + Nicotinamide adenine dinucleotide - reduced + PROTON cy <=> a cis,cis-delta15,33-C52:2-[acp] + Nicotinamide adenine dinucleotide | cytosol | - | G185E-5668 | -
_RXN1G_1247_Beae | a cis,cis-delta15,33-3-oxo-C52:2-[acp] + Nicotinamide adenine dinucleotide phosphate - reduced + PROTON cy <=> a cis,cis-delta 15,33-3-hydroxy-C52:2-[acyl-carrier-protein] + Nicotinamide adenine dinucleotide phosphate | cytosol | - | G185E-5667 | -
_RXN1G_1278_Beae | a cis,cis-delta 15,33-3-hydroxy-C52:2-[acyl-carrier-protein] <=> a trans-delta2-cis,cis-delta15,33-C52:3-[acp] + H2O | cytosol | - | G185E-4779 or G185E-4778 | -
_RXN1G_1117_Beae | a trans-delta2-cis,cis-delta13,31-C50:3-[acp] + Nicotinamide adenine dinucleotide - reduced + PROTON cy <=> a cis,cis-delta13,31-C50:2-[acp] + Nicotinamide adenine dinucleotide | cytosol | - | G185E-5668 | -
_RXN1G_1050_Beae | a cis,cis-delta13,31-3-oxo-C50:2-[acp] + Nicotinamide adenine dinucleotide phosphate - reduced + PROTON cy <=> a cis,cis-delta 13,31-3-hydroxy C50:2-[acyl-carrier-protein] + Nicotinamide adenine dinucleotide phosphate | cytosol | - | G185E-5667 | -
_RXN1G_1081_Beae | a cis,cis-delta 13,31-3-hydroxy C50:2-[acyl-carrier-protein] <=> a trans-delta2-cis,cis-delta13,31-C50:3-[acp] + H2O | cytosol | - | G185E-4779 or G185E-4778 | -
_RXN1G_915_Beae | a trans-delta2-cis,cis-delta11,29-C48:3-[acp] + Nicotinamide adenine dinucleotide - reduced + PROTON cy <=> a cis,cis-delta11,29-C48:2-[acp] + Nicotinamide adenine dinucleotide | cytosol | - | G185E-5668 | -
_RXN1G_853_Beae | a cis,cis-delta11,29-3-oxo-C48:2-[acp] + Nicotinamide adenine dinucleotide phosphate - reduced + PROTON cy <=> a cis,cis-delta 11,29-3-hydroxy C48:2-[acyl-carrier-protein] + Nicotinamide adenine dinucleotide phosphate | cytosol | - | G185E-5667 | -
_RXN1G_884_Beae | a cis,cis-delta 11,29-3-hydroxy C48:2-[acyl-carrier-protein] <=> a trans-delta2-cis,cis-delta11,29-C48:3-[acp] + H2O | cytosol | - | G185E-4779 or G185E-4778 | -
_RXN1G_686_Beae | a trans-delta2-cis,cis-delta9,27-C46:3-[acp] + Nicotinamide adenine dinucleotide - reduced + PROTON cy <=> a cis,cis-delta9,27-C46:2-[acp] + Nicotinamide adenine dinucleotide | cytosol | - | G185E-5668 | -
_RXN1G_613_Beae | a cis,cis-delta9,27-3-oxo-C46:2-[acp] + Nicotinamide adenine dinucleotide phosphate - reduced + PROTON cy <=> a cis,cis-delta9,27-3-hydroxyC46:2-[acp] + Nicotinamide adenine dinucleotide phosphate | cytosol | - | G185E-5667 | -
_RXN1G_645_Beae | a cis,cis-delta9,27-3-hydroxyC46:2-[acp] <=> a trans-delta2-cis,cis-delta9,27-C46:3-[acp] + H2O | cytosol | - | G185E-4779 or G185E-4778 | -
_RXN1G_468_Beae | a trans-delta2-cis,cis-delta7,25-C44:3-[acp] + Nicotinamide adenine dinucleotide - reduced + PROTON cy <=> a cis,cis-delta7,25-C44:2-[acp] + Nicotinamide adenine dinucleotide | cytosol | - | G185E-5668 | -
_RXN1G_384_Beae | a cis,cis-delta7,25-3-oxo-C44:2-[acp] + Nicotinamide adenine dinucleotide phosphate - reduced + PROTON cy <=> a cis,cis-delta7,25-3-hydroxyC44:2-[acp] + Nicotinamide adenine dinucleotide phosphate | cytosol | - | G185E-5667 | -
_RXN1G_425_Beae | a cis,cis-delta7,25-3-hydroxyC44:2-[acp] <=> a trans-delta2-cis,cis-delta7,25-C44:3-[acp] + H2O | cytosol | - | G185E-4778 or G185E-4777 | -
_RXN1G_248_Beae | a trans-delta2-cis,cis-delta5,23-C42:3-[acp] + Nicotinamide adenine dinucleotide - reduced + PROTON cy <=> a cis,cis-delta5,23-C42:2-[acp] + Nicotinamide adenine dinucleotide | cytosol | - | G185E-5668 | -
_RXN1G_182_Beae | a cis,cis-delta5,23-3-oxo-C42:2-[acp] + Nicotinamide adenine dinucleotide phosphate - reduced + PROTON cy <=> a cis,cis-delta5,23-3-hydroxyC42:2-[acp] + Nicotinamide adenine dinucleotide phosphate | cytosol | - | G185E-5667 | -
_RXN1G_214_Beae | a cis,cis-delta5,23-3-hydroxyC42:2-[acp] <=> a trans-delta2-cis,cis-delta5,23-C42:3-[acp] + H2O | cytosol | - | G185E-4778 or G185E-4777 | -
_RXN1G_1057_Beae | a trans-delta2-cis,cis-delta19,31-C50:3-[acp] + Nicotinamide adenine dinucleotide - reduced + PROTON cy <=> a cis,cis-delta19,31-C50:2-[acp] + Nicotinamide adenine dinucleotide | cytosol | - | G185E-5668 | -
_RXN1G_951_Beae | a cis,cis-delta19,31-3-oxo-C50:2-[acp] + Nicotinamide adenine dinucleotide phosphate - reduced + PROTON cy <=> a cis,cis-delta19,31-3-hydroxyC50:2-[acp] + Nicotinamide adenine dinucleotide phosphate | cytosol | - | G185E-5667 | -
_RXN1G_1004_Beae | a cis,cis-delta19,31-3-hydroxyC50:2-[acp] <=> a trans-delta2-cis,cis-delta19,31-C50:3-[acp] + H2O | cytosol | - | G185E-4779 or G185E-4778 | -
_RXN1G_820_Beae | a trans-delta2-cis,cis-delta17,29-C48:3-[acp] + Nicotinamide adenine dinucleotide - reduced + PROTON cy <=> a cis,cis-delta17,29-C48:2-[acp] + Nicotinamide adenine dinucleotide | cytosol | - | G185E-5668 | -
_RXN1G_717_Beae | a cis,cis-delta17,29-3-oxo-C48:2-[acp] + Nicotinamide adenine dinucleotide phosphate - reduced + PROTON cy <=> a cis,cis-delta 17,29-3-hydroxy C48:2-[acyl-carrier-protein] + Nicotinamide adenine dinucleotide phosphate | cytosol | - | G185E-5667 | -
_RXN1G_760_Beae | a cis,cis-delta 17,29-3-hydroxy C48:2-[acyl-carrier-protein] <=> a trans-delta2-cis,cis-delta17,29-C48:3-[acp] + H2O | cytosol | - | G185E-4779 or G185E-4778 | -
_RXN1G_607_Beae | a trans-delta2-cis,cis-delta15,27-C46:3-[acp] + Nicotinamide adenine dinucleotide - reduced + PROTON cy <=> a cis,cis-delta15,27-C46:2-[acp] + Nicotinamide adenine dinucleotide | cytosol | - | G185E-5668 | -
_RXN1G_481_Beae | a cis,cis-delta15,27-3-oxo-C46:2-[acp] + Nicotinamide adenine dinucleotide phosphate - reduced + PROTON cy <=> a cis,cis-delta15,27-3-hydroxyC46:2-[acp] + Nicotinamide adenine dinucleotide phosphate | cytosol | - | G185E-5667 | -
_RXN1G_554_Beae | a cis,cis-delta15,27-3-hydroxyC46:2-[acp] <=> a trans-delta2-cis,cis-delta15,27-C46:3-[acp] + H2O | cytosol | - | G185E-4779 or G185E-4778 | -
_RXN1G_337_Beae | a trans-delta2-cis,cis-delta13,25-C44:3-[acp] + Nicotinamide adenine dinucleotide - reduced + PROTON cy <=> a cis,cis-delta13,25-C44:2-[acp] + Nicotinamide adenine dinucleotide | cytosol | - | G185E-5668 | -
_RXN1G_203_Beae | a cis,cis-delta13,25-3-oxo-C44:2-[acp] + Nicotinamide adenine dinucleotide phosphate - reduced + PROTON cy <=> a cis,cis 13,25-3-hydroxy C44:2-[acyl-carrier-protein] + Nicotinamide adenine dinucleotide phosphate | cytosol | - | G185E-5667 | -
_RXN1G_294_Beae | a cis,cis 13,25-3-hydroxy C44:2-[acyl-carrier-protein] <=> a trans-delta2-cis,cis-delta13,25-C44:3-[acp] + H2O | cytosol | - | G185E-4778 or G185E-4777 | -
_RXN1G_196_Beae | a trans-delta2-cis,cis-delta11,23-C42:3-[acp] + Nicotinamide adenine dinucleotide - reduced + PROTON cy <=> a cis,cis-delta11,23-C42:2-[acp] + Nicotinamide adenine dinucleotide | cytosol | - | G185E-5668 | -
_RXN1G_637_Beae | a cis,cis-delta11,23-3-oxo-C42:2-[acp] + Nicotinamide adenine dinucleotide phosphate - reduced + PROTON cy <=> a cis,cis-delta 11,23-3-hydroxy C42:2-[acyl-carrier-protein] + Nicotinamide adenine dinucleotide phosphate | cytosol | - | G185E-5667 | -
_RXN1G_127_Beae | a cis,cis-delta 11,23-3-hydroxy C42:2-[acyl-carrier-protein] <=> a trans-delta2-cis,cis-delta11,23-C42:3-[acp] + H2O | cytosol | - | G185E-4778 or G185E-4777 | -
_RXN1G_509_Beae | a trans-delta2-cis,cis-9,21-C40:3-[acp] + Nicotinamide adenine dinucleotide - reduced + PROTON cy <=> a cis,cis-delta9,21-C40:2-[acp] + Nicotinamide adenine dinucleotide | cytosol | - | G185E-5668 | -
_RXN1G_252_Beae | a cis,cis-delta9,21-3-oxo-C40:2-[acp] + Nicotinamide adenine dinucleotide phosphate - reduced + PROTON cy <=> a cis,cis-delta 9,21-3-hydroxy C40:2-[acyl-carrier-protein] + Nicotinamide adenine dinucleotide phosphate | cytosol | - | G185E-5667 | -
_RXN1G_309_Beae | a cis,cis-delta 9,21-3-hydroxy C40:2-[acyl-carrier-protein] <=> a trans-delta2-cis,cis-9,21-C40:3-[acp] + H2O | cytosol | - | G185E-4778 or G185E-4777 | -
_RXN1G_339_Beae | a trans-delta2-cis-cis-delta7-19-C38:3-[acp] + Nicotinamide adenine dinucleotide - reduced + PROTON cy <=> a cis,cis-delta7,19-C38:2-[acp] + Nicotinamide adenine dinucleotide | cytosol | - | G185E-5668 | -
_RXN1G_262_Beae | a cis,cis-delta7,19-3-oxo-C38:2-[acp] + Nicotinamide adenine dinucleotide phosphate - reduced + PROTON cy <=> a cis,cis-delta7,19-3-hydroxyC38:2-[acp] + Nicotinamide adenine dinucleotide phosphate | cytosol | - | G185E-5667 | -
_RXN1G_308_Beae | a cis,cis-delta7,19-3-hydroxyC38:2-[acp] <=> a trans-delta2-cis-cis-delta7-19-C38:3-[acp] + H2O | cytosol | - | G185E-4778 or G185E-4777 | -
_RXN1G_193_Beae | a trans-delta2-cis,cis-5,17-C36:3-[acp] + Nicotinamide adenine dinucleotide - reduced + PROTON cy <=> a cis,cis-delta5,17-C36:2-[acp] + Nicotinamide adenine dinucleotide | cytosol | - | G185E-5668 | -
_RXN1G_408_Beae | a cis,cis-delta5,17-3-oxo-C36:2-[acp] + Nicotinamide adenine dinucleotide phosphate - reduced + PROTON cy <=> a cis,cis-delta5,17-3-hydroxyC36:2[acp] + Nicotinamide adenine dinucleotide phosphate | cytosol | - | G185E-5667 | -
_RXN1G_464_Beae | a cis,cis-delta5,17-3-hydroxyC36:2[acp] <=> a trans-delta2-cis,cis-5,17-C36:3-[acp] + H2O | cytosol | - | G185E-4778 or G185E-4777 | -